Biotin metabolism - Vibrio sp. D3
KEGG pathway vii00780
Organism: Vibrio sp. D3 (Prokaryotes > Bacteria > other Gammaproteobacteria > Vibrio)
Projected from a reference pathway through KEGG orthologs, so not all of it need apply to this organism.
Only part of this genome's gene assignments is listed here.
Class: Metabolism > Metabolism of cofactors and vitamins

Biotin (vitamin H or vitamin B7) is the essential cofactor of biotin-dependent carboxylases, such as pyruvate carboxylase and acetyl-CoA carboxylase. Mammals cannot synthesize biotin, while in bacteria, fungi, and plants it is synthesized from pimelate thioester through different pathways. In E. coli and many organisms, pimelate thioester is derived from malonyl-ACP. The pathway starts with the methylation to malonyl-ACP methyl ester, followed by the fatty acid chain elongation cycle to form pimeloyl-ACP methyl ester, which is then demethylated to form pimeloyl-ACP. Pimeloyl-ACP is converted to biotin through the final four steps in the biotin bicyclic ring assembly, which are conserved among biotin-producing organisms. In B. subtilis, biotin is derived from pimeloyl-ACP formed by oxidative cleavage of long-chain acyl-ACPs. Some bacteria synthesize biotin from pimeloyl-CoA derived from pimelate. Biotin is covalently attached to biotin-dependent carboxylase by biotin protein ligase, also known as holocarboxylase synthase in mammals, to form an active holocarboxylase. After degradation of the biotinylated carboxylase into biocytin, it is further degraded by biotinidase to release free biotin, which is recycled in holocarboxylase synthesis. Biotin is catabolized by beta-oxidation of the valeric acid side chain or oxidation of sulfur in the heterocyclic ring.

Biotin biosynthesis, pimeloyl-ACP/CoA => biotin (module M00123, complete in this genome):
1. Pimeloyl-[acyl-carrier protein] => 8-Amino-7-oxononanoate. Pimeloyl-[acyl-carrier protein] + L-Alanine <=> 8-Amino-7-oxononanoate + Acyl-carrier protein + CO2 (R10124, EC 2.3.1.47). Catalysed by 8-amino-7-oxononanoate synthase: bioF (ACHFJ9_13535).
2. New starting compound: Pimeloyl-CoA => 8-Amino-7-oxononanoate. Pimeloyl-CoA + L-Alanine <=> 8-Amino-7-oxononanoate + CoA + CO2 (R03210, EC 2.3.1.47). Catalysed by 8-amino-7-oxononanoate synthase: bioF.
3. 8-Amino-7-oxononanoate => 7,8-Diaminononanoate. S-Adenosyl-L-methionine + 8-Amino-7-oxononanoate <=> S-Adenosyl-4-methylthio-2-oxobutanoate + 7,8-Diaminononanoate (R03231, EC 2.6.1.62). Catalysed by adenosylmethionine---8-amino-7-oxononanoate aminotransferase: bioA (ACHFJ9_13525).
4. 7,8-Diaminononanoate => Dethiobiotin. ATP + 7,8-Diaminononanoate + CO2 <=> ADP + Orthophosphate + Dethiobiotin (R03182, EC 6.3.3.3). Catalysed by dethiobiotin synthetase: bioD (ACHFJ9_13545).
5. Dethiobiotin => Biotin. Dethiobiotin + Sulfur donor + 2 S-Adenosyl-L-methionine + 2 e- + 2 H+ <=> Biotin + 2 L-Methionine + 2 5'-Deoxyadenosine (R01078, EC 2.8.1.6). Catalysed by biotin synthase: bioB (ACHFJ9_13530).

Further reactions:
* Malonyl-[acyl-carrier protein] => Malonyl-[acp] methyl ester. S-Adenosyl-L-methionine + Malonyl-[acyl-carrier protein] <=> S-Adenosyl-L-homocysteine + Malonyl-[acp] methyl ester (R09543, EC 2.1.1.197). Catalysed by malonyl-CoA O-methyltransferase: bioC (ACHFJ9_13540).
* Malonyl-[acp] methyl ester => 3-Ketoglutaryl-[acp] methyl ester. Malonyl-[acp] methyl ester + Malonyl-[acyl-carrier protein] <=> 3-Ketoglutaryl-[acp] methyl ester + CO2 + Acyl-carrier protein (R10115, EC 2.3.1.41). Catalysed by 3-oxoacyl-[acyl-carrier-protein] synthase I: ACHFJ9_12515.
* Glutaryl-[acp] methyl ester => 3-Ketopimeloyl-[acp] methyl ester. Glutaryl-[acp] methyl ester + Malonyl-[acyl-carrier protein] <=> 3-Ketopimeloyl-[acp] methyl ester + CO2 + Acyl-carrier protein (R10119, EC 2.3.1.41). Catalysed by 3-oxoacyl-[acyl-carrier-protein] synthase I: ACHFJ9_12515.
* Pimeloyl-[acyl-carrier protein] methyl ester => Pimeloyl-[acyl-carrier protein]. Pimeloyl-[acyl-carrier protein] methyl ester + H2O <=> Pimeloyl-[acyl-carrier protein] + Methanol (R09725, EC 3.1.1.85). Catalysed by pimeloyl-[acyl-carrier protein] methyl ester esterase: bioH (ACHFJ9_08790).
* 8-Amino-7-(carboxyamino)nonanoate => Dethiobiotin. 8-Amino-7-(carboxyamino)nonanoate + ATP <=> Dethiobiotin + ADP + Orthophosphate (R12934, EC 6.3.3.3). Catalysed by dethiobiotin synthetase: bioD.
* Biotin => Biotinyl-5'-AMP. ATP + Biotin <=> Diphosphate + Biotinyl-5'-AMP (R01074, EC 6.3.4.15). Catalysed by BirA family transcriptional regulator, biotin operon repressor / biotin---[acetyl-CoA-carboxylase] ligase: birA (ACHFJ9_22320).
* Biotinyl-5'-AMP => Holo-[carboxylase]. Biotinyl-5'-AMP + Apo-[carboxylase] <=> AMP + Holo-[carboxylase] (R05145, EC 6.3.4.15). Catalysed by BirA family transcriptional regulator, biotin operon repressor / biotin---[acetyl-CoA-carboxylase] ligase: birA.

Modules complete in this genome:
* Biotin biosynthesis, pimeloyl-ACP/CoA => biotin (M00123)
